One subsystem of KBase model GCF_000009145.1, a genome-scale metabolic model of Nitrosomonas europaea ATCC 19718: 29 reactions and 11 genes.
The model file names no subsystems; reactions are grouped by the subsystem or pathway that their identifiers have in BiGG, VMH, KEGG or MetaCyc, so a group may be only a fragment of its pathway.

- ATP + H2CO3 + Holo-[carboxylase] <-> ADP + Phosphate + H+ + Carboxybiotin-carboxyl-carrier protein in the cytosol. biotin-carboxyl-carrier-protein:carbon-dioxide ligase (ADP-forming) (EC 6.3.4.14), encoded by ALW85_RS03415 and ALW85_RS03420 and ALW85_RS12835. KEGG R04385.
- NADH + 2 H+ + (2E)-Dodecenoyl-[acp] -> NAD + Dodecanoyl-ACP in the cytosol. Dodecanoyl-[acyl-carrier protein]:malonyl-CoA C-acyltransferase(decarboxylating, oxoacyl- and enoyl-reducing) (EC 1.3.1.9, 2.3.1.86), encoded by ALW85_RS11515. KEGG R04724.
- Dodecanoyl-ACP + Malonyl-acyl-carrierprotein- -> CO2 + 3-oxotetradecanoyl-acp + ACP in the cytosol. dodecanoyl-[acyl-carrier-protein]:malonyl-[acyl-carrier-protein] C-acyltransferase (decarboxylating) (EC 2.3.1.179, 2.3.1.180, 2.3.1.41), encoded by ALW85_RS08590 and ALW85_RS08610. KEGG R04726.
- NADP + HMA <-> NADPH + 3-oxotetradecanoyl-acp in the cytosol. (3R)-3-Hydroxytetradecanoyl-[acyl-carrier-protein]:NADP+ oxidoreductase (EC 1.1.1.100, 2.3.1.85, 2.3.1.86), encoded by ALW85_RS08600. KEGG R04566.
- CoA + H+ + hexadecanoyl-acp <-> Palmitoyl-CoA + ACP in the cytosol. [Acyl-carrier-protein] acetyltransferase, encoded by ALW85_RS08595.
- H+ + Malonyl-CoA + ACP <-> CoA + Malonyl-acyl-carrierprotein- in the cytosol. Malonyl-CoA:[acyl-carrier-protein] S-malonyltransferase (EC 2.3.1.39, 2.3.1.85, 2.3.1.86), encoded by ALW85_RS08595. KEGG R01626.
- Butyryl-ACP + Malonyl-acyl-carrierprotein- -> CO2 + 3-Oxohexanoyl-[acp] + ACP in the cytosol. butyryl-[acyl-carrier protein]:malonyl-[acyl-carrier-protein] C-acyltransferase (decarboxylating) (EC 2.3.1.179, 2.3.1.180, 2.3.1.41), encoded by ALW85_RS08590 and ALW85_RS08610. KEGG R04952.
- NADP + D-3-Hydroxyhexanoyl-[acp] <-> NADPH + 3-Oxohexanoyl-[acp] in the cytosol. (3R)-3-Hydroxyhexanoyl-[acyl-carrier-protein]:NADP+ oxidoreductase (EC 1.1.1.100, 2.3.1.85, 2.3.1.86), encoded by ALW85_RS08600. KEGG R04953.
- Acetyl-CoA + ACP <-> CoA + Acetyl-ACP in the cytosol. acetyl-CoA:[acyl-carrier-protein] S-acetyltransferase (EC 2.3.1.179, 2.3.1.180, 2.3.1.38), encoded by ALW85_RS08590 and ALW85_RS08610. KEGG R01624.
- Malonyl-acyl-carrierprotein- + Acetyl-ACP -> CO2 + Acetoacetyl-ACP + ACP in the cytosol. Acyl-[acyl-carrier-protein]:malonyl-[acyl-carrier-protein] C-acyltransferase (decarboxylating) (EC 2.3.1.179, 2.3.1.180, 2.3.1.41), encoded by ALW85_RS08590 and ALW85_RS08610. KEGG R04355.
- NADP + (R)-3-Hydroxybutanoyl-[acyl-carrier protein] <-> NADPH + Acetoacetyl-ACP in the cytosol. (3R)-3-Hydroxybutanoyl-[acyl-carrier protein]:NADP+ oxidoreductase (EC 1.1.1.100, 2.3.1.85, 2.3.1.86), encoded by ALW85_RS08600. KEGG R04533.
- H2O + 2 NADP + CO2 + Myristoyl-ACP + ACP -> 2 NADPH + 2 H+ + Dodecanoyl-ACP + Malonyl-acyl-carrierprotein- in the cytosol. fatty-acyl-ACP synthase (n-C14:0ACP), mitochondrial, no gene assigned.
- H+ + Hexanoyl-ACP + Malonyl-acyl-carrierprotein- -> CO2 + 3-oxooctanoyl-acp + ACP in the cytosol. hexanoyl-[acyl-carrier protein]:malonyl-[acyl-carrier-protein] C-acyltransferase (decarboxylating) (EC 2.3.1.179, 2.3.1.180, 2.3.1.41), encoded by ALW85_RS08590 and ALW85_RS08610. KEGG R04957.
- NADP + (R)-3-Hydroxyoctanoyl-[acyl-carrier protein] <-> NADPH + H+ + 3-oxooctanoyl-acp in the cytosol. (3R)-3-Hydroxyoctanoyl-[acyl-carrier-protein]:NADP+ oxidoreductase (EC 1.1.1.100, 2.3.1.85, 2.3.1.86), encoded by ALW85_RS08600. KEGG R04536.
- Decanoyl-ACP + Malonyl-acyl-carrierprotein- -> CO2 + 3-oxododecanoyl-acp + ACP in the cytosol. Decanoyl-[acyl-carrier protein]:malonyl-[acyl-carrier-protein] C-acyltransferase (decarboxylating) (EC 2.3.1.179, 2.3.1.180, 2.3.1.41), encoded by ALW85_RS08590 and ALW85_RS08610. KEGG R04963.
- NADP + D-3-Hydroxydodecanoyl-[acp] <-> NADPH + 3-oxododecanoyl-acp in the cytosol. (3R)-3-Hydroxydodecanoyl-[acyl-carrier-protein]:NADP+ oxidoreductase (EC 1.1.1.100, 2.3.1.85, 2.3.1.86), encoded by ALW85_RS08600. KEGG R04964.
- Myristoyl-ACP + Malonyl-acyl-carrierprotein- -> CO2 + 3-oxohexadecanoyl-acp + ACP in the cytosol. Tetradecanoyl-[acyl-carrier protein]:malonyl-[acyl-carrier-protein] C-acyltransferase (decarboxylating) (EC 2.3.1.179, 2.3.1.180, 2.3.1.41), encoded by ALW85_RS08590 and ALW85_RS08610. KEGG R04968.
- NADP + R-3-hydroxypalmitoyl-acyl-carrierprotein- <-> NADPH + 3-oxohexadecanoyl-acp in the cytosol. (3R)-3-Hydroxypalmitoyl-[acyl-carrier-protein]:NADP+ oxidoreductase (EC 1.1.1.100, 2.3.1.85, 2.3.1.86), encoded by ALW85_RS08600. KEGG R04543.
- Octanoyl-ACP + Malonyl-acyl-carrierprotein- -> CO2 + 3-oxodecanoyl-acp + ACP in the cytosol. Octanoyl-[acyl-carrier protein]:malonyl-[acyl-carrier-protein] C-acyltransferase (decarboxylating) (EC 2.3.1.179, 2.3.1.180, 2.3.1.41), encoded by ALW85_RS08590 and ALW85_RS08610. KEGG R04960.
- NADP + (R)-3-Hydroxydecanoyl-[acyl-carrier protein] <-> NADPH + H+ + 3-oxodecanoyl-acp in the cytosol. (3R)-3-Hydroxydecanoyl-[acyl-carrier-protein]:NADP+ oxidoreductase (EC 1.1.1.100, 2.3.1.85, 2.3.1.86), encoded by ALW85_RS08600. KEGG R04534.
- NADH + 2 H+ + (2E)-Decenoyl-[acp] -> NAD + Decanoyl-ACP in the cytosol. Decanoyl-[acyl-carrier protein]:malonyl-CoA C-acyltransferase(decarboxylating, oxoacyl- and enoyl-reducing) (EC 1.3.1.9, 2.3.1.86), encoded by ALW85_RS11515. KEGG R04961.
- NADH + 2 H+ + But-2-enoyl-[acyl-carrier protein] -> NAD + Butyryl-ACP in the cytosol. Butyryl-[acyl-carrier protein]:malonyl-CoA C-acyltransferase(decarboxylating, oxoacyl- and enoyl-reducing) (EC 1.3.1.9, 2.3.1.86), encoded by ALW85_RS11515. KEGG R04429.
- NADH + H+ + (2E)-Octadecenoyl-[acp] <-> NAD + Stearoyl-[acyl-carrier protein] in the cytosol. rxn07579 (EC 1.3.1.-, 1.3.1.9), encoded by ALW85_RS11515. KEGG R07765.
- ATP + CoA + hexadecenoate -> PPi + AMP + Hexadecenoyl-CoA in the cytosol. fatty-acid--CoA ligase (hexadecenoate), peroxisomal, encoded by ALW85_RS11680 and ALW85_RS05840 and ALW85_RS08090.
- NADH + H+ + (2E)-Octenoyl-[acp] -> NAD + Octanoyl-ACP in the cytosol. Octanoyl-[acyl-carrier protein]:malonyl-CoA C-acyltransferase(decarboxylating, oxoacyl- and enoyl-reducing) (EC 1.3.1.9, 2.3.1.86), encoded by ALW85_RS11515. KEGG R04958.
- ATP + CoA + Palmitate -> PPi + AMP + H+ + Palmitoyl-CoA in the cytosol. Palmitate:CoA ligase (AMP-forming) (EC 6.2.1.3), encoded by ALW85_RS05840 and ALW85_RS11680 and ALW85_RS08090. KEGG R01280.
- NADH + H+ + (2E)-Hexadecenoyl-[acp] -> NAD + hexadecanoyl-acp in the cytosol. Hexadecanoyl-[acyl-carrier protein]:malonyl-CoA C-acyltransferase(decarboxylating, oxoacyl- and enoyl-reducing) (EC 1.3.1.9, 2.3.1.86), encoded by ALW85_RS11515. KEGG R04969.
- NADH + 2 H+ + (2E)-Tetradecenoyl-[acp] -> NAD + Myristoyl-ACP in the cytosol. Tetradecanoyl-[acyl-carrier protein]:malonyl-CoA C-acyltransferase(decarboxylating, oxoacyl- and enoyl-reducing) (EC 1.3.1.9, 2.3.1.86), encoded by ALW85_RS11515. KEGG R04966.
- NADH + H+ + (2E)-Hexenoyl-[acp] -> NAD + Hexanoyl-ACP in the cytosol. Hexanoyl-[acyl-carrier protein]:malonyl-CoA C-acyltransferase(decarboxylating, oxoacyl- and enoyl-reducing) (EC 1.3.1.9, 2.3.1.86), encoded by ALW85_RS11515. KEGG R04955.

Genes: ALW85_RS08590, ALW85_RS08610, ALW85_RS03415, ALW85_RS03420, ALW85_RS12835, ALW85_RS11515, ALW85_RS08595, ALW85_RS08600, ALW85_RS11680, ALW85_RS05840, ALW85_RS08090

Subsystem: Fatty acid biosynthesis